EMBL GEMs Bacillus testis SIT10: Citric Acid Cycle
Organism: Bacillus testis SIT10
11 reactions and 17 genes.
The model file names no subsystems; reactions are grouped by the subsystem or pathway that their identifiers have in BiGG, VMH, KEGG or MetaCyc, so a group may be only a fragment of its pathway.

- CoA + S Succinyldihydrolipoamide → Succinyl-CoA + Dihydrolipoamide in the cytosol. Oxoglutarate dehydrogenase (dihydrolipoamide S-succinyltransferase) (EC 2.3.1.61), no gene assigned.
- ATP + CoA + Succinate ⇌ ADP + Phosphate + Succinyl-CoA in the cytosol. Succinyl-CoA synthetase (ADP-forming) (EC 6.2.1.5), encoded by WP_050614763.1 and WP_050614764.1.
- Fumarate + H2O ⇌ L-Malate in the cytosol. Fumarase (EC 4.2.1.2), encoded by WP_050614019.1 or WP_050614214.1.
- L-Malate + NAD+ ⇌ H+ + NADH + Oxaloacetate in the cytosol. Malate dehydrogenase (EC 1.1.1.37), encoded by WP_050616024.1.
- Acetyl-CoA + H2O + Oxaloacetate → Citrate + CoA + H+ in the cytosol. Citrate synthase (EC 2.3.3.3), encoded by WP_050615616.1 or WP_050616026.1.
- Citrate ⇌ Isocitrate in the cytosol. Aconitase (EC 4.2.1.3), encoded by WP_050614901.1.
- Isocitrate + NADP+ ⇌ 2-Oxoglutarate + CO2 + NADPH in the cytosol. Isocitrate dehydrogenase (NADP) (EC 1.1.1.42), encoded by WP_050616025.1.
- 2-Oxoglutarate + CoA + NAD+ → CO2 + NADH + Succinyl-CoA in the cytosol. 2-Oxogluterate dehydrogenase (EC 2.3.1.61), encoded by WP_050614636.1 and WP_050615259.1 and WP_050615260.1.
- 2-Oxoglutarate + H+ → CO2 + Succinic semialdehyde in the cytosol. 2 oxoglutarate decarboxylase (EC 4.1.1.71), encoded by WP_050616160.1.
- L-Malate + Ubiquinone-8 → Oxaloacetate + Ubiquinol-8 in the cytosol. Malate dehydrogenase (ubiquinone 8 as acceptor), encoded by WP_050614959.1.
- FADH2 + Fumarate → FAD + Succinate in the cytosol. Succinate dehydrogenase (EC 1.3.5.1), encoded by WP_050615982.1 and WP_050615983.1 and WP_050615984.1.

Genes: WP_050614901.1, WP_050614636.1, WP_050615259.1, WP_050615260.1, WP_050615616.1, WP_050616026.1, WP_050614019.1, WP_050614214.1, WP_050616025.1, WP_050616024.1, WP_050614959.1, WP_050616160.1, WP_050615982.1, WP_050615983.1, WP_050615984.1, WP_050614763.1, WP_050614764.1